Alanine, aspartate and glutamate metabolism in Clavibacter michiganensis subsp. sepedonicus (strain ATCC 33113 / JCM 9667)
Subsystem of Path2Models BMID000000140457, a genome-scale metabolic model of Clavibacter michiganensis subsp. sepedonicus (strain ATCC 33113 / JCM 9667). It holds 28 reactions and 21 genes.
The model assigns no subsystems; reactions are grouped by the KEGG pathway of their KEGG reaction, so a group may be only a fragment of its pathway. Arrows are two-way because the pipeline did not curate directions.

- H2O + L-glutamine zwitterion + 5-phosphoribosyl diphosphate ⇌ diphosphate(3-) + 5-phosphonato-D-ribosylaminium(1-) + L-glutamate in the intracellular. 5-phosphoribosylamine:diphosphate phospho-alpha-D-ribosyltransferase (glutamate-amidating) (EC 2.4.2.14), encoded by purF [CMS_1031].
- H2O + 2 ATP + L-glutamine zwitterion + bicarbonate ⇌ 2 H(+) + carbamoyl phosphate(2-) + 2 ADP + L-glutamate + phosphate in the intracellular. hydrogen-carbonate:L-glutamine amido-ligase (ADP-forming, carbamate-phosphorylating) (EC 6.3.5.5), encoded by carB [CMS_2029] or carA [CMS_2030].
- H(+) + N-carbamoyl-L-aspartate(2-) + phosphate ⇌ carbamoyl phosphate(2-) + L-aspartate(1-) in the intracellular. carbamoyl-phosphate:L-aspartate carbamoyltransferase (EC 2.1.3.2), encoded by CMS_RS10055 [CMS_2033].
- H(+) + IMP(2-) + L-aspartate(1-) + GTP ⇌ 2 H(+) + GDP(2-) + N(6)-(1,2-dicarboxylatoethyl)-AMP(4-) + phosphate in the intracellular. IMP:L-aspartate ligase (GDP-forming) (EC 6.3.4.4), encoded by CMS_RS10600 [CMS_2142].
- AMP + fumarate(2-) ⇌ N(6)-(1,2-dicarboxylatoethyl)-AMP(4-) in the intracellular. N6-(1,2-dicarboxyethyl)AMP AMP-lyase (fumarate-forming) (EC 4.3.2.2), encoded by purB [CMS_3085].
- NH4(+) + L-aspartate(1-) ⇌ L-asparagine zwitterion + H2O in the intracellular. L-Asparagine amidohydrolase (EC 3.5.1.1, 3.5.1.38, 3.5.5.4), encoded by CMS_RS07285 [CMS_1470].
- H(+) + diphosphate(3-) + AMP + L-asparagine zwitterion ⇌ NH4(+) + ATP + L-aspartate(1-) in the intracellular. L-aspartate:ammonia ligase (AMP-forming) (EC 6.3.1.1, 6.3.5.4), encoded by CMS_RS07285 [CMS_1470].
- H(+) + diphosphate(3-) + AMP + (N(omega)-L-arginino)succinate(1-) ⇌ L-citrulline zwitterion + ATP + L-aspartate(1-) in the intracellular. L-Citrulline:L-aspartate ligase (AMP-forming) (EC 6.3.4.5), encoded by CMS_RS06115 [CMS_1236].
- NH4(+) + fumarate(2-) ⇌ L-aspartate(1-) in the intracellular. L-Aspartate ammonia-lyase (EC 3.5.1.38, 4.3.1.1), encoded by CMS_RS05700 [CMS_1152].
- H2O + ATP + L-glutamine zwitterion + L-aspartate(1-) ⇌ H(+) + diphosphate(3-) + AMP + L-asparagine zwitterion + L-glutamate in the intracellular. L-aspartate:L-glutamine amido-ligase (AMP-forming) (EC 6.3.5.4), encoded by CMS_RS07285 [CMS_1470] or CMS_RS09920 [CMS_2005] or gltB [CMS_2006].
- H(+) + 2-oxoglutarate + L-glutamine zwitterion + NADPH ⇌ NADP(+) + 2 L-glutamate in the intracellular. L-Glutamate:NADP+ oxidoreductase (transaminating) (EC 1.4.1.13), encoded by CMS_RS09920 [CMS_2005] or gltB [CMS_2006].
- H(+) + NADH(2-) + 2-oxoglutarate + L-glutamine zwitterion ⇌ NAD(+) + 2 L-glutamate in the intracellular. L-glutamate:NAD+ oxidoreductase (transaminating) (EC 1.4.1.14), encoded by CMS_RS09920 [CMS_2005] or gltB [CMS_2006].
- 4-oxobutanoate + L-glutamate ⇌ 4-aminobutanoate + 2-oxoglutarate in the intracellular. 4-aminobutanoate:2-oxoglutarate aminotransferase (EC 2.6.1.19), encoded by gabT [CMS_2194].
- 4-oxobutanoate + L-alanine zwitterion ⇌ 4-aminobutanoate + pyruvate in the intracellular. 4-aminobutyrate transaminase (pyruvate dependent) (EC 2.6.1.-, 2.6.1.96), encoded by gabT [CMS_2194].
- H2O + L-alanine zwitterion + NAD(+) ⇌ H(+) + NADH(2-) + NH4(+) + pyruvate in the intracellular. L-Alanine:NAD+ oxidoreductase (deaminating) (EC 1.4.1.1), encoded by ald [CMS_2925].
- 2 H(+) + NADH(2-) + succinate(2-) ⇌ 4-oxobutanoate + H2O + NAD(+) in the intracellular. Succinate-semialdehyde:NAD+ oxidoreductase (EC 1.2.1.16, 1.2.1.24), encoded by CMS_RS00985 [CMS_0193] or CMS_RS01740 [CMS_0348].
- 2 H2O + (S)-1-pyrroline-5-carboxylate + NAD(+) ⇌ H(+) + NADH(2-) + L-glutamate in the intracellular. (S)-1-pyrroline-5-carboxylate:NAD+ oxidoreductase (EC 1.5.1.-, 1.5.1.12), encoded by CMS_RS13890 [CMS_2818].
- H(+) + L-glutamine zwitterion + ADP + phosphate ⇌ NH4(+) + ATP + L-glutamate in the intracellular. L-Glutamate:ammonia ligase (ADP-forming) (EC 6.3.1.2), encoded by CMS_RS08045 [CMS_1617] or glnA [CMS_1619].
- 2 H2O + (S)-1-pyrroline-5-carboxylate + NADP(+) ⇌ H(+) + NADPH + L-glutamate in the intracellular. (S)-1-pyrroline-5-carboxylate:NADP+ oxidoreductase (EC 1.5.1.12), encoded by CMS_RS13890 [CMS_2818].
- L-glutamine zwitterion + beta-D-fructofuranose 6-phosphate(2-) ⇌ 2-ammonio-2-deoxy-D-glucopyranose 6-phosphate(1-) + L-glutamate in the intracellular. L-glutamine:D-fructose-6-phosphate isomerase (deaminating) (EC 2.6.1.16), encoded by glmS [CMS_0518] or CMS_RS04625 [CMS_0923].
- H2O + L-glutamine zwitterion ⇌ NH4(+) + L-glutamate in the intracellular. L-Glutamine amidohydrolase (EC 1.4.1.13, 1.4.7.1, 3.5.1.2, 3.5.1.38, 4.3.3.6, 6.3.5.4, 6.3.5.5), encoded by CMS_RS08045 [CMS_1617] or glnA [CMS_1619].
- H2O + NAD(+) + L-glutamate ⇌ H(+) + NADH(2-) + NH4(+) + 2-oxoglutarate in the intracellular. L-glutamate:NAD+ oxidoreductase (deaminating) (EC 1.4.1.2, 1.4.1.3, 1.4.1.4), encoded by CMS_RS09920 [CMS_2005] or gltB [CMS_2006].
- H2O + NADP(+) + L-glutamate ⇌ H(+) + NH4(+) + 2-oxoglutarate + NADPH in the intracellular. L-Glutamate:NADP+ oxidoreductase (deaminating) (EC 1.4.1.13, 1.4.1.2, 1.4.1.3, 1.4.1.4), encoded by CMS_RS09920 [CMS_2005] or gltB [CMS_2006].
- pyruvate + L-glutamate ⇌ 2-oxoglutarate + L-alanine zwitterion in the intracellular. L-Alanine:2-oxoglutarate aminotransferase (EC 2.6.1.2), encoded by ald [CMS_2925].
- pyruvate + glycine ⇌ L-alanine zwitterion + glyoxylate in the intracellular. L-Alanine:glyoxylate aminotransferase (EC 2.6.1.44), encoded by ald [CMS_2925].
- pyruvate + L-aspartate(1-) ⇌ L-alanine zwitterion + oxaloacetate in the intracellular. L-alanine:oxaloacetate aminotransferase (EC 2.6.1.12), encoded by ald [CMS_2925].
- 2 H(+) + succinate(2-) + NADPH ⇌ 4-oxobutanoate + H2O + NADP(+) in the intracellular. Succinate-semialdehyde:NADP+ oxidoreductase (EC 1.2.1.16, 1.2.1.79), encoded by CMS_RS00985 [CMS_0193] or CMS_RS01740 [CMS_0348].
- L-argininium(1+) + fumarate(2-) ⇌ (N(omega)-L-arginino)succinate(1-) in the intracellular. 2-(Nomega-L-arginino)succinate arginine-lyase (fumarate-forming) (EC 4.3.2.1), encoded by argH [CMS_1237].